Acarbose and validamycin biosynthesis - Burkholderia sp. MS389
KEGG pathway burm00525
Organism: Burkholderia sp. MS389 (Prokaryotes > Bacteria > Betaproteobacteria > Burkholderia)
Projected from a reference pathway through KEGG orthologs, so not all of it need apply to this organism.
Only part of this genome's gene assignments is listed here.
Class: Metabolism > Biosynthesis of other secondary metabolites

## Reactions
  D-Glucose 1-phosphate => dTDP-glucose. dTTP + D-Glucose 1-phosphate <=> Diphosphate + dTDP-glucose (R02328, EC 2.7.7.24). Catalysed by glucose-1-phosphate thymidylyltransferase: rfbA (GJG85_04350), rfbA (GJG85_33015).
  dTDP-glucose => dTDP-4-oxo-6-deoxy-D-glucose. dTDP-glucose <=> dTDP-4-oxo-6-deoxy-D-glucose + H2O (R06513, EC 4.2.1.46). Catalysed by dTDP-glucose 4,6-dehydratase: rfbB (GJG85_04345), rfbB (GJG85_33000).
